One subsystem of ecModel_batch (SysBioChalmers/EnzymeConstrained_humanModels), a genome-scale metabolic model of Homo sapiens: 16 reactions and 13 genes.

- 2-amino-3-carboxymuconate semialdehyde -> H+ + H2O + quinolinate in the cytosol. HMR_4250, no gene assigned.
- crotonyl-CoA [mitochondria] + H2O [mitochondria] + 4.9017e-08 prot_P30084 [extracellular] + 4.9017e-08 prot_P40939 [extracellular] + 4.9017e-08 prot_Q08426 [extracellular] -> (S)-3-hydroxybutyryl-CoA [mitochondria]. (No1), encoded by HADHA and EHHADH and ECHS1.
- (S)-3-hydroxybutyryl-CoA [mitochondria] + NAD+ [mitochondria] + 1.5288e-07 prot_P40939 [extracellular] + 1.5288e-07 prot_Q16836 [extracellular] + 1.5288e-07 prot_Q99714 [extracellular] -> acetoacetyl-CoA [mitochondria] + H+ [mitochondria] + NADH [mitochondria]. (No1), encoded by HSD17B10 and HADHA and HADH.
- acetoacetyl-CoA [mitochondria] + CoA [mitochondria] + 9.4162e-06 prot_P24752 [extracellular] -> 2 acetyl-CoA [mitochondria]. (No1), encoded by ACAT1.
- 2 acetyl-CoA [mitochondria] + 3.0864e-07 prot_P24752 [extracellular] -> acetoacetyl-CoA [mitochondria] + CoA [mitochondria]. (reversible) (No1), encoded by ACAT1.
- H2O + indole-3-acetaldehyde + NAD+ -> pmet_HMR_8563 in the mitochondria. (arm), encoded by ALDH2 or ALDH1B1 or ALDH7A1.
- 2.4582e-05 prot_P05091 [extracellular] + pmet_HMR_8563 [mitochondria] -> 2 H+ [mitochondria] + indoleacetate [mitochondria] + NADH [mitochondria]. (No1), encoded by ALDH2.
- 2.4582e-05 prot_P30837 [extracellular] + pmet_HMR_8563 [mitochondria] -> 2 H+ [mitochondria] + indoleacetate [mitochondria] + NADH [mitochondria]. (No2), encoded by ALDH1B1.
- 2.4582e-05 prot_P49419 [extracellular] + pmet_HMR_8563 [mitochondria] -> 2 H+ [mitochondria] + indoleacetate [mitochondria] + NADH [mitochondria]. (No3), encoded by ALDH7A1.
- AKG + kynurenine -> pmet_HMR_8564 in the cytosol. (arm), encoded by AADAT or KYAT3 or KYAT1.
- 6.3131e-07 prot_Q8N5Z0 [extracellular] + pmet_HMR_8564 [cytosol] -> 4-(2-aminophenyl)-2,4-dioxobutanoate [cytosol] + glutamate [cytosol]. (No1), encoded by AADAT.
- 6.3131e-07 prot_Q6YP21 [extracellular] + pmet_HMR_8564 [cytosol] -> 4-(2-aminophenyl)-2,4-dioxobutanoate [cytosol] + glutamate [cytosol]. (No2), encoded by KYAT3.
- 6.3131e-07 prot_Q16773 [extracellular] + pmet_HMR_8564 [cytosol] -> 4-(2-aminophenyl)-2,4-dioxobutanoate [cytosol] + glutamate [cytosol]. (No3), encoded by KYAT1.
- H2O + melatonin -> 6-hydroxymelatonin + 2 H+ in the cytosol. RE2426 (EC 3.4.21.59), no gene assigned.
- 6-hydroxymelatonin + 2 H+ -> H2O + melatonin in the cytosol. RE2426C (reversible) (EC 3.4.21.59), no gene assigned.
- H+ [cytosol] + melatonin [cytosol] + NADPH [cytosol] + O2 [cytosol] + 2.1786e-05 prot_Q16678 [extracellular] -> 6-hydroxymelatonin [cytosol] + H2O [cytosol] + NADP+ [cytosol]. (No1), encoded by CYP1B1.

Subsystem: Tryptophan metabolism